aerobic respiration I (cytochrome c) in an organism or community that the file does not name
Subsystem of Generated from BioCyc Pathway/Genome Database (SystemsBioinformatics/pub-data), a genome-scale metabolic model of an organism or community that the file does not name. It holds 13 reactions and 2 genes.
The model file names no subsystems; reactions are grouped by the subsystem or pathway that their identifiers have in BiGG, VMH, KEGG or MetaCyc, so a group may be only a fragment of its pathway.

reaction | equation | compartment | EC | gene rule | PMID
CYTOCHROME-C-OXIDASE-RXN-Reduced-cytochromes-c2/OXYGEN-MOLECULE/PROTON//Oxidized-cytochromes-c2/PROTON/WATER.84. | 4 a reduced cytochrome c2 [CCO-OUT] + oxygen [CCO-IN] + 8 H+ [CCO-IN] -> 4 an oxidized cytochrome c2 [CCO-OUT] + 4 H+ [CCO-OUT] + 2 H2O [CCO-IN] | several | 1.9.3.1 | - | -
CYTOCHROME-C-OXIDASE-RXN-Cytochromes-C554-Red/OXYGEN-MOLECULE/PROTON//Cytochromes-C554-Ox/PROTON/WATER.78. | 4 a reduced cytochrome c554 [CCO-OUT] + oxygen [CCO-IN] + 8 H+ [CCO-IN] -> 4 an oxidized cytochrome c554 [CCO-OUT] + 4 H+ [CCO-OUT] + 2 H2O [CCO-IN] | several | 1.9.3.1 | - | -
CYTOCHROME-C-OXIDASE-RXN-Reduced-cytochromes-c553/OXYGEN-MOLECULE/PROTON//Oxidized-cytochromes-c553/PROTON/WATER.88. | 4 a reduced cytochrome c-553 [CCO-OUT] + oxygen [CCO-IN] + 8 H+ [CCO-IN] -> 4 an oxidized cytochrome c-553 [CCO-OUT] + 4 H+ [CCO-OUT] + 2 H2O [CCO-IN] | several | 1.9.3.1 | - | -
CYTOCHROME-C-OXIDASE-RXN-Cytochromes-C552-Red/OXYGEN-MOLECULE/PROTON//Cytochromes-C552-Ox/PROTON/WATER.78. | 4 a reduced cytochrome c552 [CCO-OUT] + oxygen [CCO-IN] + 8 H+ [CCO-IN] -> 4 an oxidized cytochrome c552 [CCO-OUT] + 4 H+ [CCO-OUT] + 2 H2O [CCO-IN] | several | 1.9.3.1 | - | -
CYTOCHROME-C-OXIDASE-RXN-a-reduced-NrfB-protein/OXYGEN-MOLECULE/PROTON//an-oxidized-NrfB-protein/PROTON/WATER.85. | 4 a reduced [NrfB protein] [CCO-OUT] + oxygen [CCO-IN] + 8 H+ [CCO-IN] -> 4 an oxidized [NrfB protein] [CCO-OUT] + 4 H+ [CCO-OUT] + 2 H2O [CCO-IN] | several | 1.9.3.1 | - | -
CYTOCHROME-C-OXIDASE-RXN-Cytochromes-CL-Red/OXYGEN-MOLECULE/PROTON//Cytochromes-CL-Ox/PROTON/WATER.74. | 4 a reduced cytochrome cL [CCO-OUT] + oxygen [CCO-IN] + 8 H+ [CCO-IN] -> 4 an oxidized cytochrome cL [CCO-OUT] + 4 H+ [CCO-OUT] + 2 H2O [CCO-IN] | several | 1.9.3.1 | - | -
CYTOCHROME-C-OXIDASE-RXN-Reduced-NapC-proteins/OXYGEN-MOLECULE/PROTON//Oxidized-NapC-proteins/PROTON/WATER.82. | 4 a reduced [NapC protein] [CCO-OUT] + oxygen [CCO-IN] + 8 H+ [CCO-IN] -> 4 an oxidized [NapC protein] [CCO-OUT] + 4 H+ [CCO-OUT] + 2 H2O [CCO-IN] | several | 1.9.3.1 | - | -
CYTOCHROME-C-OXIDASE-RXN-Cytochromes-c3-Reduced/OXYGEN-MOLECULE/PROTON//Cytochromes-c3-Oxidized/PROTON/WATER.84. | 4 a reduced cytochrome c3 [CCO-OUT] + oxygen [CCO-IN] + 8 H+ [CCO-IN] -> 4 an oxidized cytochrome c3 [CCO-OUT] + 4 H+ [CCO-OUT] + 2 H2O [CCO-IN] | several | 1.9.3.1 | - | -
CYTOCHROME-C-OXIDASE-RXN-Reduced-cytochromes-C4/OXYGEN-MOLECULE/PROTON//Oxidized-cytochromes-C4/PROTON/WATER.84. | 4 a reduced cytochrome c4 [CCO-OUT] + oxygen [CCO-IN] + 8 H+ [CCO-IN] -> 4 an oxidized cytochrome c4 [CCO-OUT] + 4 H+ [CCO-OUT] + 2 H2O [CCO-IN] | several | 1.9.3.1 | - | -
CYTOCHROME-C-OXIDASE-RXN-Reduced-CycA1-cytochromes/OXYGEN-MOLECULE/PROTON//Oxidized-CycA1-cytochromes/PROTON/WATER.90. | 4 a reduced CycA1 cytochrome [CCO-OUT] + oxygen [CCO-IN] + 8 H+ [CCO-IN] -> 4 an oxidized CycA1 cytochrome [CCO-OUT] + 4 H+ [CCO-OUT] + 2 H2O [CCO-IN] | several | 1.9.3.1 | - | -
NQOR-RXN: NADH dehydrogenase (Menaquinone 7 & cpd00418 proton) | an electron-transfer quinone [CCO-CYTOSOL] + H+ [CCO-IN] + NAD(P)H [CCO-IN] -> an electron-transfer quinol [CCO-CYTOSOL] + NAD(P)+ [CCO-IN] | several | 1.6.5.2 | BP2283 | -
_1.10.2.2-RXN: 1.10.2.2-RXN | an ubiquinol [CCO-CYTOSOL] + 2 an oxidized c-type cytochrome [CCO-OUT] -> 2 H+ [CCO-OUT] + a ubiquinone [CCO-CYTOSOL] + 2 a reduced c-type cytochrome [CCO-OUT] | several | 1.10.2.2 | BP0277 | -
CYTOCHROME-C-OXIDASE-RXN-Cytochromes-C-Reduced/OXYGEN-MOLECULE/PROTON//Cytochromes-C-Oxidized/PROTON/WATER.82. | 4 a reduced c-type cytochrome [CCO-OUT] + oxygen [CCO-IN] + 8 H+ [CCO-IN] -> 4 an oxidized c-type cytochrome [CCO-OUT] + 4 H+ [CCO-OUT] + 2 H2O [CCO-IN] | several | 1.9.3.1 | - | -

Genes: BP0277, BP2283